Lactobacillus brevis strain SRCM101106 (Tjmoutinho/Lactobacillus): Glycolysis / Gluconeogenesis
Organism: Levilactobacillus brevis
22 reactions and 30 genes.
The model file names no subsystems; reactions are grouped by the subsystem or pathway that their identifiers have in BiGG, VMH, KEGG or MetaCyc, so a group may be only a fragment of its pathway.

1. ITP:oxaloacetate carboxy-lyase (adding ITP; phosphoenolpyruvate-forming), EC 4.1.1.32
   Oxaloacetate + ITP <=> CO2 + Phosphoenolpyruvate + IDP  (cytosol)
   Genes: 1580_._127_._peg_._1090

2. ATP:pyruvate 2-O-phosphotransferase, EC 2.7.1.40
   ATP + Pyruvate <=> ADP + Phosphoenolpyruvate + H+  (cytosol)
   Genes: 1580_._127_._peg_._1304

3. 2-phospho-D-glycerate hydro-lyase (phosphoenolpyruvate-forming), EC 4.2.1.11
   2-Phospho-D-glycerate <=> H2O + Phosphoenolpyruvate  (cytosol)
   Genes: 1580_._127_._peg_._587

4. Salicin 6-phosphate glucohydrolase, EC 3.2.1.86
   H2O + Salicin-6P => beta-D-Glucose 6-phosphate + Saligenin  (cytosol)
   Genes: 1580_._127_._peg_._400 or 1580_._127_._peg_._400

5. beta-D-Glucose 6-phosphate ketol-isomerase, EC 5.3.1.9
   beta-D-Glucose 6-phosphate <=> D-fructose-6-phosphate  (cytosol)
   Genes: 1580_._127_._peg_._669

6. ATP:beta-D-glucose 6-phosphotransferase, EC 2.7.1.1, 2.7.1.2
   ATP + beta-D-Glucose <=> ADP + H+ + beta-D-Glucose 6-phosphate  (cytosol)
   Genes: 1580_._127_._peg_._1061

7. alpha-D-Glucose 6-phosphate ketol-isomerase, EC 5.1.3.15, 5.3.1.9
   D-glucose-6-phosphate <=> beta-D-Glucose 6-phosphate  (cytosol)
   Genes: 1580_._127_._peg_._669

8. D-Glyceraldehyde-3-phosphate:NAD+ oxidoreductase(phosphorylating), EC 1.2.1.12, 1.2.1.59
   NAD + Phosphate + Glyceraldehyde3-phosphate <=> NADH + H+ + 1,3-Bisphospho-D-glycerate  (cytosol)
   Genes: 1580_._127_._peg_._584

9. ATP:3-phospho-D-glycerate 1-phosphotransferase, EC 2.7.2.3
   ATP + 3-Phosphoglycerate <=> ADP + 1,3-Bisphospho-D-glycerate  (cytosol)
   Genes: 1580_._127_._peg_._585

10. GTP:oxaloacetate carboxy-lyase (adding GTP;phosphoenolpyruvate-forming), EC 4.1.1.32
   Oxaloacetate + GTP => CO2 + GDP + Phosphoenolpyruvate  (cytosol)
   Genes: 1580_._127_._peg_._1090

11. (S)-Lactate:NAD+ oxidoreductase, EC 1.1.1.27
   NAD + L-Lactate <=> NADH + Pyruvate + H+  (cytosol)
   Genes: (1580_._127_._peg_._1440 or 1580_._127_._peg_._447) or (1580_._127_._peg_._1440 or 1580_._127_._peg_._447)

12. pyruvate:thiamin diphosphate acetaldehydetransferase (decarboxylating), EC 1.2.4.1, 2.2.1.6, 4.1.1.1
   Pyruvate + TPP + H+ => CO2 + 2-Hydroxyethyl-ThPP  (cytosol)
   Genes: 1580_._127_._peg_._425 or (1580_._127_._peg_._1443 and 1580_._127_._peg_._1444)

13. 2-(alpha-Hydroxyethyl)thiamine diphosphate:lipoamide, EC 1.2.4.1
   Lipoamide + 2-Hydroxyethyl-ThPP <=> TPP + S-Acetyldihydrolipoamide  (cytosol)
   Genes: 1580_._127_._peg_._1443 and 1580_._127_._peg_._1444

14. acetyl-CoA:enzyme N6-(dihydrolipoyl)lysine S-acetyltransferase, EC 2.3.1.12
   Acetyl-CoA + Dihydrolipoamide <=> CoA + S-Acetyldihydrolipoamide  (cytosol)
   Genes: 1580_._127_._peg_._1442

15. D-glyceraldehyde-3-phosphate aldose-ketose-isomerase, EC 5.3.1.1
   Glyceraldehyde3-phosphate <=> Glycerone-phosphate  (cytosol)
   Genes: 1580_._127_._peg_._586

16. D-Glucose-1-phosphate:D-glucose-1-phosphate 6-phosphotransferase, EC 2.7.1.41
   2 H+ + 2 Glucose-1-phosphate <=> D-Glucose + alpha-D-glucose-1,6-biphosphate  (cytosol)
   Genes: 1580_._127_._peg_._2320 or 1580_._127_._peg_._256 or 1580_._127_._peg_._376

17. D-glucose 1-epimerase, EC 5.1.3.3
   D-Glucose <=> beta-D-Glucose  (cytosol)
   Genes: 1580_._127_._peg_._1943 or 1580_._127_._peg_._292

18. Arbutin 6-phosphate glucohydrolase, EC 3.2.1.86
   H2O + Arbutin-6P => Quinol + beta-D-Glucose 6-phosphate  (cytosol)
   Genes: 1580_._127_._peg_._400 or 1580_._127_._peg_._400

19. 2-Phospho-D-glycerate 2,3-phosphomutase, EC 5.4.2.1, 5.4.2.11, 5.4.2.12
   2-Phospho-D-glycerate <=> 3-Phosphoglycerate  (cytosol)
   Genes: 1580_._127_._peg_._2078 or 1580_._127_._peg_._493

20. Ethanol:NAD+ oxidoreductase, EC 1.1.1.1, 1.1.1.71
   NAD + Ethanol <=> NADH + H+ + Acetaldehyde  (cytosol)
   Genes: (1580_._127_._peg_._1039 or 1580_._127_._peg_._1190 or 1580_._127_._peg_._2189 or 1580_._127_._peg_._2331) or (1580_._127_._peg_._1039 or 1580_._127_._peg_._1190 or 1580_._127_._peg_._2189 or 1580_._127_._peg_._2331)

21. Acetaldehyde:NAD+ oxidoreductase, EC 1.2.1.3, 1.2.1.5
   H2O + NAD + Acetaldehyde => NADH + Acetate + 2 H+  (cytosol)
   Genes: 1580_._127_._peg_._2352

22. alpha-D-Glucose 1-phosphate 1,6-phosphomutase, EC 5.4.2.2, 5.4.2.5
   Glucose-1-phosphate <=> D-glucose-6-phosphate  (cytosol)
   Genes: 1580_._127_._peg_._1942 or (1580_._127_._peg_._1556 or 1580_._127_._peg_._1958)